Biomass Composition in Komagataella pastoris
Subsystem of Pichia pastoris genome-scale metabolic model (pkocabas80/iPichia2), a genome-scale metabolic model of Komagataella pastoris. It holds 11 reactions and 47 genes.

reaction | equation | compartment | EC | gene rule | PMID
FAcoaRavge: Average fatty acyl-CoA | 0.136 palmitoyl-coa + 0.036 stearoyl-coa + 0.303 octadecenoyl-coa + 0.004 tetradecanoyl-coa + 0.004 hexacosanoyl-coa + 0.214 (9z,12z,15z)-octadecatrienoyl-coa + 0.033 hexadecenoyl-coa + 0.271 octadecynoyl-coa <-> average acyl-coa | cytosol | - | - | -
FARavge: Average fatty acid | 0.136 hexadecanoate + 0.036 octadecanoate + 0.004 hexacosanoate + 0.004 tetradecanoate + 0.033 hexadecenoate + 0.303 octadecenoate + 0.271 octadecadienoate + 0.214 (9z,12z,15z)-octadecatrienoic acid <-> average fatty acid | cytosol | - | - | -
STERYLEST: Steryl ester composition (mmol/mmol) | 0.0156 episterol ester, yeast-specific + 0.9261 ergosterol ester, yeast-specific + 0.0156 fecosterol ester, yeast-specific + 0.0049 lanosterol ester, yeast-specific + 0.0378 zymosterol ester, yeast-specific -> steryl ester | cytosol | - | - | -
LIPIDS: Lipid composition (mmol/g) | 0.2051 phospholipid + 0.4766 sterols + 0.1167 steryl ester + 0.7272 average glyceride + 0.0091 sphingolipids -> lipids | cytosol | - | - | -
STEROLS: Sterol composition (mmol/mmol) | 0.0156 episterol + 0.9261 ergosterol + 0.0156 fecosterol + 0.0049 lanosterol + 0.0378 zymosterol -> sterols | cytosol | - | - | -
GLYCERIDES: Diglycerides and triglycerides composition (mmol/mmol) | 0.345 1,2-diacylglycerol, yeast-specific + 0.655 triglyceride, yeast-specific -> average glyceride | cytosol | - | - | -
PROTEINS: Aminoacid composition mmol/g) | 0.803 l-glutamine + 0.803 l-glutamate + 0.068 l-methionine + 0.56 l-serine + 0.932 l-alanine + 0.389 l-aspartate + 0.618 glycine + 0.389 l-asparagine + 0.609 l-arginine + 0.114 ornithine + 0.124 l-tryptophan + 0.275 l-phenylalanine + 0.563 l-lysine + 0.189 l-tyrosine + 0.515 l-threonine + 0.013 l-cysteine + 0.616 l-leucine + 0.162 l-histidine + 0.507 l-valine + 0.331 l-proline + 0.387 l-isoleucine -> protein | cytosol | - | - | -
CARBOHYDRATES: Carbohydrate composition (mmol/g) | 0.022 trehalose + 0.205 chitin (monomer) + 1.769 Glycogen + 3.065 1,3-beta-d-glucan + 1.03 Mannan -> carbohydrates | cytosol | - | - | -
RNA: RNA composition (mmol/g) - polymerization | 0.8794 AMP + 0.7618 UMP + 0.7045 GMP + 0.7774 CMP -> rna | cytosol | - | PAS_chr3_0942 and PAS_chr1-1_0259 and PAS_chr3_0568 and PAS_chr3_0574 and PAS_chr2-2_0431 and PAS_chr2-2_0387 and PAS_chr2-1_0125 and PAS_chr2-1_0554 and PAS_chr4_0826 and PAS_chr1-4_0324 and PAS_chr4_0925 and PAS_chr4_0697 and PAS_chr4_0302 and PAS_chr4_0239 and PAS_chr4_0735 and PAS_chr1-4_0359 and PAS_chr2-1_0223 and PAS_chr2-2_0434 and PAS_chr2-2_0309 and PAS_chr3_0157 and PAS_chr3_0707 and PAS_chr4_0344 and PAS_chr4_0906 and PAS_chr3_1051 and PAS_chr1-4_0022 and PAS_chr3_0651 and PAS_chr2-2_0104 and PAS_chr3_0244 and PAS_chr3_0244 and PAS_chr1-1_0166 and PAS_chr4_0031 and PAS_chr1-4_0645 | -
DNA: DNA composition (mmol/g) - polymerization | 0.9565 DAMP + 0.9565 DTMP + 0.6674 DCMP + 0.6674 DGMP -> dna | cytosol | - | PAS_chr1-3_0083 and PAS_chr2-1_0697 and PAS_chr2-2_0349 and PAS_chr3_0797 and PAS_chr1-4_0146 and PAS_chr1-4_0703 and PAS_chr2-1_0100 and PAS_chr2-1_0163 and PAS_chr2-1_0395 and PAS_chr2-1_0500 and PAS_chr2-1_0512 and PAS_chr2-1_0868 and PAS_chr3_0703 and PAS_chr3_0765 and PAS_chr2-1_0611 and PAS_chr4_0903 | -
COF: Cofactor composition (mmol/g DCW) | 1e-06 nad+ [cytosol] + 1e-06 NADP+ [cytosol] + 1e-06 reduced glutathione [cytosol] + 1e-06 CoA [cytosol] + 1e-06 FAD [cytosol] + 1e-06 FMN [cytosol] + 1e-06 ubiquinone-6 [mitochondria] + 1e-06 protoheme [mitochondria] + 1e-06 thiamine [cytosol] + 1e-06 tetrahydrofolate [cytosol] + 1e-06 biotin [cytosol] -> cofactors and small molecules [cytosol] | several | - | - | -

Genes: PAS_chr3_0942, PAS_chr1-1_0259, PAS_chr3_0568, PAS_chr3_0574, PAS_chr2-2_0431, PAS_chr2-2_0387, PAS_chr2-1_0125, PAS_chr2-1_0554, PAS_chr4_0826, PAS_chr1-4_0324, PAS_chr4_0925, PAS_chr4_0697, PAS_chr4_0302, PAS_chr4_0239, PAS_chr4_0735, PAS_chr1-4_0359, PAS_chr2-1_0223, PAS_chr2-2_0434, PAS_chr2-2_0309, PAS_chr3_0157, PAS_chr3_0707, PAS_chr4_0344, PAS_chr4_0906, PAS_chr3_1051, PAS_chr1-4_0022, PAS_chr3_0651, PAS_chr2-2_0104, PAS_chr3_0244, PAS_chr1-1_0166, PAS_chr4_0031, PAS_chr1-4_0645, PAS_chr1-3_0083, PAS_chr2-1_0697, PAS_chr2-2_0349, PAS_chr3_0797, PAS_chr1-4_0146, PAS_chr1-4_0703, PAS_chr2-1_0100, PAS_chr2-1_0163, PAS_chr2-1_0395, PAS_chr2-1_0500, PAS_chr2-1_0512, PAS_chr2-1_0868, PAS_chr3_0703, PAS_chr3_0765, PAS_chr2-1_0611, PAS_chr4_0903